Lysine biosynthesis in Clostridium sp. ATCC 29733
Subsystem of . (ModelSEED/MicrobiomeNotebooks), a genome-scale metabolic model of Clostridium sp. ATCC 29733. It holds 13 reactions and 11 genes.
The model file names no subsystems; reactions are grouped by the subsystem or pathway that their identifiers have in BiGG, VMH, KEGG or MetaCyc, so a group may be only a fragment of its pathway.

1. N6-Acetyl-LL-2,6-diaminoheptanedioate amidohydrolase, EC 3.5.1.47
   H2O + N-acetyl-LL-2,6-diaminopimelate <=> Acetate + LL-2,6-Diaminopimelate  (cytosol)
   Genes: LBOGMJ_09855 or LBOGMJ_09860 or LBOGMJ_09865

2. LL-2,6-Diaminoheptanedioate 2-epimerase, EC 5.1.1.7
   LL-2,6-Diaminopimelate <=> meso-2,6-Diaminopimelate  (cytosol)
   Genes: LBOGMJ_08920

3. UDP-N-acetylmuramoyl-L-alanyl-D-glutamate:(L)-meso-2,6-diaminoheptanedioate gamma-ligase (ADP-forming), EC 6.3.2.13
   ATP + meso-2,6-Diaminopimelate + UDP-N-acetylmuramoyl-L-alanyl-D-glutamate => ADP + Phosphate + H+ + UDP-N-acetylmuramoyl-L-alanyl-D-gamma-glutamyl-meso-2-6-diaminopimelate  (cytosol)
   Genes: LBOGMJ_00460

4. UDP-N-acetylmuramoyl-L-alanyl-D-glutamyl-meso-2,6-diaminoheptanedioate:D-alanyl-D-alanine ligase(ADP-forming), EC 6.3.2.10, 6.3.2.15
   ATP + Ala-Ala + UDP-N-acetylmuramoyl-L-alanyl-D-gamma-glutamyl-meso-2-6-diaminopimelate => ADP + Phosphate + H+ + UDP-N-acetylmuramoyl-L-alanyl-D-glutamyl-6-carboxy-L-lysyl-D-alanyl- D-alanine  (cytosol)
   Genes: LBOGMJ_00465

5. meso-2,6-diaminoheptanedioate:NADP+ oxidoreductase (deaminating), EC 1.4.1.16
   H2O + NADP + meso-2,6-Diaminopimelate <=> NADPH + NH3 + H+ + L-2-Amino-6-oxopimelate  (cytosol)
   Genes: LBOGMJ_02570

6. rxn03012, EC 3.5.99.-
   L-2-Amino-6-oxopimelate => H2O + H+ + tetrahydrodipicolinate  (cytosol)

7. 2,3,4,5-Tetrahydrodipicolinate:NADP+ oxidoreductase, EC 1.3.1.26
   NADP + tetrahydrodipicolinate <=> NADPH + H+ + Dihydrodipicolinate  (cytosol)
   Genes: LBOGMJ_03820

8. 2,3,4,5-tetrahydrodipicolinate:NADP+ 4-oxidoreductase
   H2O + NADP + tetrahydrodipicolinate <=> NADPH + H+ + (2S,4S)-4-Hydroxy-2,3,4,5-tetrahydrodipicolinate  (cytosol)
   Genes: LBOGMJ_03820

9. 2,3,4,5-tetrahydrodipicolinate:NAD+ 4-oxidoreductase, EC 1.17.1.8
   H2O + NAD + tetrahydrodipicolinate <=> NADH + H+ + (2S,4S)-4-Hydroxy-2,3,4,5-tetrahydrodipicolinate  (cytosol)
   Genes: LBOGMJ_03820

10. meso-2,6-diaminoheptanedioate carboxy-lyase (L-lysine-forming), EC 4.1.1.20
   H+ + meso-2,6-Diaminopimelate => CO2 + L-Lysine  (cytosol)
   Genes: LBOGMJ_03645

11. LL-2,6-diaminoheptanedioate:2-oxoglutarate aminotransferase, EC 2.6.1.83
   2-Oxoglutarate + LL-2,6-Diaminopimelate => H2O + L-Glutamate + H+ + tetrahydrodipicolinate  (cytosol)
   Genes: LBOGMJ_08910

12. L-aspartate-4-semialdehyde hydro-lyase [adding pyruvate and cyclizing; (2S,4S)-4-hydroxy-2,3,4,5-tetrahydrodipicolinate-forming], EC 4.3.3.7
   Pyruvate + L-Aspartate4-semialdehyde => H2O + H+ + (2S,4S)-4-Hydroxy-2,3,4,5-tetrahydrodipicolinate  (cytosol)
   Genes: LBOGMJ_03815

13. L-2-Aminoadipate:2-oxoglutarate aminotransferase, EC 2.6.1.39
   L-2-Aminoadipate + 2-Oxoglutarate => 2-Oxoadipate + L-Glutamate  (cytosol)

Genes: LBOGMJ_08920, LBOGMJ_09855, LBOGMJ_09860, LBOGMJ_09865, LBOGMJ_00460, LBOGMJ_02570, LBOGMJ_03645, LBOGMJ_08910, LBOGMJ_00465, LBOGMJ_03820, LBOGMJ_03815